Cardiolipin Biosynthesis CL(20:3(11Z,14Z,17Z)/22:5(4Z,7Z,10Z,13Z,16Z)/20:5(5Z,8Z,11Z,14Z,17Z)/16:1(9Z)) (SMP0340278)

Organism: Mus musculus
Category: Metabolite Pathway / Metabolic

Description
Cardiolipin (CL) is an important component of the inner mitochondrial membrane where it constitutes about 20% of the total lipid composition. It is essential for the optimal function of numerous enzymes that are involved in mitochondrial energy metabolism (Wikipedia). Cardiolipin biosynthesis occurs mainly in the mitochondria, but there also exists an alternative synthesis route for CDP-diacylglycerol that takes place in the endoplasmic reticulum. This second route may supplement this pathway. All membrane-localized enzymes are coloured dark green in the image. First, dihydroxyacetone phosphate (or glycerone phosphate) from glycolysis is used by the cytosolic enzyme glycerol-3-phosphate dehydrogenase [NAD(+)] to synthesize sn-glycerol 3-phosphate. Second, the mitochondrial outer membrane enzyme glycerol-3-phosphate acyltransferase esterifies an acyl-group to the sn-1 position of sn-glycerol 3-phosphate to form 1-acyl-sn-glycerol 3-phosphate (lysophosphatidic acid or LPA). Third, the enzyme 1-acyl-sn-glycerol-3-phosphate acyltransferase converts LPA into phosphatidic acid (PA or 1,2-diacyl-sn-glycerol 3-phosphate) by esterifying an acyl-group to the sn-2 position of the glycerol backbone. PA is then transferred to the inner mitochondrial membrane to continue cardiolipin synthesis. Fourth, magnesium-dependent phosphatidate cytidylyltransferase catalyzes the conversion of PA into CDP-diacylglycerol. Fifth, CDP-diacylglycerol--glycerol-3-phosphate 3-phosphatidyltransferase synthesizes phosphatidylglycerophosphate (PGP). Sixth, phosphatidylglycerophosphatase and protein-tyrosine phosphatase dephosphorylates PGP to form phosphatidylglycerol (PG). Last, cardiolipin synthase catalyzes the synthesis of cardiolipin by transferring a phosphatidyl group from a second CDP-diacylglycerol to PG. It requires a divalent metal cation cofactor.

References
PMID 3027100, PMID 3755721, PMID 3015943, PMID 1721057, PMID 16682971, PMID 16141072